KBase model GCF_000233915.3: Phenylalanine metabolism
Organism: Pseudoxanthomonas spadix BD-a59
8 reactions and 13 genes.
The model file names no subsystems; reactions are grouped by the subsystem or pathway that their identifiers have in BiGG, VMH, KEGG or MetaCyc, so a group may be only a fragment of its pathway.

1. (2E)-3-(cis-5,6-dihydroxycyclohexa-1,3-dien-1-yl)prop-2-enoate:NAD+ oxidoreductase, EC 1.3.1.87
   NAD + cis-3-(3-Carboxyethenyl)-3,5-cyclohexadiene-1,2-diol ⇌ NADH + H+ + 2,3-dihydroxicinnamic acid  (cytosol)
   Genes: DSC_RS08215

2. 2-phenylacetamide amidohydrolase, EC 3.5.1.4
   H2O + H+ + 2-Phenylacetamide ⇌ NH3 + PACT  (cytosol)
   Genes: DSC_RS08100 and DSC_RS09235

3. L-Phenylalanine,tetrahydrobiopterin:oxygen oxidoreductase (4-hydroxylating), EC 1.14.16.1
   O2 + L-Phenylalanine + Tetrahydrobiopterin → H2O + L-Tyrosine + Dihydrobiopterin  (cytosol)
   Genes: DSC_RS00650

4. 3-(cis-5,6-dihydroxycyclohexa-1,3-dien-1-yl)propanoate:NAD+ oxidoreductase, EC 1.3.1.87
   NAD + cis-3-(3-carboxyethyl)-3,5-cyclohexadiene-1,2-diol ⇌ NADH + H+ + 2,3-Dihydroxyphenylpropanoate  (cytosol)
   Genes: DSC_RS08215

5. (S)-3-hydroxyacyl-CoA:NAD+ oxidoreductase, EC 1.1.1.157, 1.1.1.35
   NAD + 4 H+ + (3S)-3-Hydroxyadipyl-CoA ⇌ NADH + 3-Oxoadipyl-CoA  (cytosol)
   Genes: DSC_RS08620 and DSC_RS09170 and DSC_RS03515 and DSC_RS10445

6. 4-hydroxy-2-oxopentanoate pyruvate-lyase (acetaldehyde-forming), EC 4.1.3.39
   Pyruvate + Acetaldehyde ⇌ 4-Hydroxy-2-oxovalerate  (cytosol)
   Genes: DSC_RS08240

7. L-Phenylalanine:2-oxoglutarate aminotransferase, EC 2.6.1.1, 2.6.1.5, 2.6.1.57
   2-Oxoglutarate + L-Phenylalanine ⇌ L-Glutamate + Phenylpyruvate  (cytosol)
   Genes: DSC_RS08780 or DSC_RS02370 or DSC_RS00610

8. Phenylpyruvate:oxygen oxidoreductase (hydroxylating,decarboxylating), EC 1.13.11.27
   O2 + Phenylpyruvate → CO2 + 2-Hydroxyphenylacetate  (cytosol)
   Genes: DSC_RS14490